Pathway: Dioxin degradation - Escherichia coli K-12 BW2952
KEGG pathway ebw00621
Organism: Escherichia coli K-12 BW2952 (Prokaryotes > Bacteria > Enterobacteria > Escherichia)
Derived from the reference map by orthology, which does not show that the pathway is active here.
Class: Metabolism > Xenobiotics biodegradation and metabolism

Dioxins and dioxin-like compounds, including PCDDs, PCDFs and PCBs, are persistent organic pollutants (POPs) that are resistant to environmental degradation. However, POPs can be degraded by certain microorganisms with acquisition of a novel set of enzymes, such as biphenyl degradation by Paraburkholderia xenovorans LB400 involving four novel enzymes encoded in operon-like structures. DDT, another POP, and carbazol are also known to be degraded in similar pathways.

## Reactions
* 2-Hydroxy-2,4-pentadienoate => 4-Hydroxy-2-oxopentanoate. 2-Hydroxy-2,4-pentadienoate + H2O <=> 4-Hydroxy-2-oxopentanoate (R02601, EC 4.2.1.80). Catalysed by 2-keto-4-pentenoate hydratase: mhpD (BWG_0239).
* 4-Hydroxy-2-oxopentanoate => Pyruvate + Acetaldehyde. Acetaldehyde + Pyruvate <=> 4-Hydroxy-2-oxopentanoate (R00750, EC 4.1.3.39). Catalysed by 4-hydroxy 2-oxovalerate aldolase: mhpE (BWG_0241).
* Acetaldehyde => Acetyl-CoA. Acetaldehyde + CoA + NAD+ <=> Acetyl-CoA + NADH + H+ (R00228, EC 1.2.1.10). Catalysed by acetaldehyde dehydrogenase: mhpF (BWG_0240).
* 2-Hydroxymuconate <=> gamma-Oxalocrotonate (R03966, EC 5.3.2.6). Catalysed by 4-oxalocrotonate tautomerase: pptA (BWG_1284).
